Pathway: Oxidative phosphorylation - Azospirillum sp. TSH58
KEGG pathway azt00190
Organism: Azospirillum sp. TSH58 (Prokaryotes > Bacteria > Alphaproteobacteria > Azospirillum)
The steps and any description are KEGG's general ones. This genome's genes are matched to them by orthology.
Only part of this genome's gene assignments is listed here.
Class: Metabolism > Energy metabolism

Reactions
* Succinate + Quinone => Fumarate + Hydroquinone. Quinone + Succinate <=> Hydroquinone + Fumarate (R02164, EC 1.3.5.1). Catalysed by succinate dehydrogenase flavoprotein subunit: TSH58p_09325; succinate dehydrogenase iron-sulfur subunit: TSH58p_09320; succinate dehydrogenase cytochrome b subunit: sdhC (TSH58p_09335); succinate dehydrogenase membrane anchor subunit: sdhD (TSH58p_09330).
* Ubiquinone + NADH + H+ => Ubiquinol + NAD+. Ubiquinone + NADH + H+ + 4 H+ <=> Ubiquinol + NAD+ + 4 H+ (R11945, EC 7.1.1.2). Catalysed by NADH-quinone oxidoreductase subunit A: TSH58p_05915; NADH-quinone oxidoreductase subunit B: TSH58p_05910; NADH-quinone oxidoreductase subunit C: TSH58p_05905; NADH-quinone oxidoreductase subunit D: TSH58p_05900; NADH-quinone oxidoreductase subunit F: TSH58p_05890; NADH-quinone oxidoreductase subunit G: TSH58p_05885; NADH-quinone oxidoreductase subunit H: TSH58p_05880; NADH-quinone oxidoreductase subunit I: TSH58p_05875; NADH-quinone oxidoreductase subunit J: TSH58p_05870; NADH-quinone oxidoreductase subunit K: TSH58p_05865; NADH-quinone oxidoreductase subunit L: TSH58p_05860; NADH-quinone oxidoreductase subunit M: TSH58p_05855; NADH-quinone oxidoreductase subunit N: TSH58p_05850; NADH dehydrogenase (ubiquinone) flavoprotein 2: TSH58p_05895.

Other genes on the map
* ccoN (TSH58p_11620): cytochrome-c oxidase, cbb3-type subunit I [K00404; EC 7.1.1.9]
* ccoO (TSH58p_11625): cytochrome c oxidase cbb3-type subunit II [K00405]
* ccoP (TSH58p_11635): cytochrome c oxidase cbb3-type subunit III [K00406]
* petA (TSH58p_23915): ubiquinol-cytochrome c reductase iron-sulfur subunit [K00411; EC 7.1.1.8]
* TSH58p_29130: cytochrome ubiquinol oxidase subunit I [K00425; EC 7.1.1.7]
* cydB (TSH58p_29135): cytochrome d ubiquinol oxidase subunit II [K00426; EC 7.1.1.7]
* TSH58p_28400: RNA degradosome polyphosphate kinase [K00937; EC 2.7.4.1]
* TSH58p_11495: inorganic pyrophosphatase [K01507; EC 3.6.1.1]
* TSH58p_07915: F0F1 ATP synthase subunit A [K02108]
* TSH58p_13655: ATP synthase subunit alpha [K02111; EC 7.1.2.2, 7.2.2.1]
* atpD (TSH58p_13665): F0F1 ATP synthase subunit beta [K02112; EC 7.1.2.2, 7.2.2.1]
* TSH58p_16035: protoheme IX farnesyltransferase [K02257; EC 2.5.1.141]
* TSH58p_10335: heme A synthase [K02259; EC 1.17.99.9]
* ctaD (TSH58p_16030): cytochrome c oxidase subunit I [K02274; EC 7.1.1.9]
* TSH58p_22235: hypothetical protein [K02274; EC 7.1.1.9]
* coxB (TSH58p_16025): cytochrome c oxidase subunit II [K02275; EC 7.1.1.9]
* coxB (TSH58p_18785): cytochrome c oxidase subunit II [K02275; EC 7.1.1.9]
* TSH58p_22240: hypothetical protein [K02275; EC 7.1.1.9]
* TSH58p_16050: cytochrome c oxidase subunit 3 [K02276; EC 7.1.1.9]
* cyoA (TSH58p_02575): ubiquinol oxidase subunit II [K02297; EC 7.1.1.3]
* cyoB (TSH58p_02580): cytochrome o ubiquinol oxidase subunit I [K02298; EC 7.1.1.3]
* cyoC (TSH58p_02585): cytochrome o ubiquinol oxidase subunit III [K02299]
* cyoD (TSH58p_02590): cytochrome o ubiquinol oxidase subunit IV [K02300]
* TSH58p_07655: FAD-dependent oxidoreductase [K03885; EC 1.6.5.9]
* TSH58p_12270: FAD-dependent oxidoreductase [K03885; EC 1.6.5.9]
* TSH58p_00805: cytochrome c family protein [K08738]
* TSH58p_13640: chemotaxis protein [K08738]
* TSH58p_21960: cytochrome c family protein [K08738]
* ctaD (TSH58p_18780): cytochrome c oxidase subunit I [K15408; EC 7.1.1.9]
* ppk2 (TSH58p_06375): polyphosphate kinase 2 [K22468; EC 2.7.4.34]
* ppk2 (TSH58p_08450): polyphosphate kinase 2 [K22468; EC 2.7.4.34]

Modules complete in this genome
* Cytochrome c oxidase, cbb3-type (M00156)
* Succinate dehydrogenase, prokaryotes (M00149)
* Cytochrome bc1 complex respiratory unit (M00151)
* Cytochrome c oxidase, prokaryotes (M00155)
* Cytochrome o ubiquinol oxidase (M00417)
